Fatty Acid Degradation in an organism or community that the file does not name
Subsystem of Pseudomonas_E_iridis_S37_bc32_testmultiplegenomes (TheMEMOLab/SalmonMicrobialGenomeAtlas_SMGA), a genome-scale metabolic model of an organism or community that the file does not name. It holds 12 reactions and 26 genes.
The model file names no subsystems; reactions are grouped by the subsystem or pathway that their identifiers have in BiGG, VMH, KEGG or MetaCyc, so a group may be only a fragment of its pathway.

reaction | equation | compartment | EC | gene rule | PMID
R_rxn00178: Acetyl CoA acetyl CoA C acetyltransferase | 2 Acetyl-CoA → Coenzyme A + Acetoacetyl-CoA | cytosol | 2.3.1.9 | (Pseudomonas_E_iridis_S37_bc32__testmultiplegenomes.RAST.CDS.3165 or Pseudomonas_E_iridis_S37_bc32__testmultiplegenomes.RAST.CDS.2679 or Pseudomonas_E_iridis_S37_bc32__testmultiplegenomes.RAST.CDS.1148) or (Pseudomonas_E_iridis_S37_bc32__testmultiplegenomes.RAST.CDS.3165 or Pseudomonas_E_iridis_S37_bc32__testmultiplegenomes.RAST.CDS.885 or Pseudomonas_E_iridis_S37_bc32__testmultiplegenomes.RAST.CDS.4253 or Pseudomonas_E_iridis_S37_bc32__testmultiplegenomes.RAST.CDS.1148 or Pseudomonas_E_iridis_S37_bc32__testmultiplegenomes.RAST.CDS.1086) or (Pseudomonas_E_iridis_S37_bc32__testmultiplegenomes.RAST.CDS.5005 or Pseudomonas_E_iridis_S37_bc32__testmultiplegenomes.RAST.CDS.5006) or Pseudomonas_E_iridis_S37_bc32__testmultiplegenomes.RAST.CDS.2000 | -
R_rxn01451: S 3 Hydroxybutanoyl CoA NAD plus oxidoreductase | Nicotinamide adenine dinucleotide + (S)-3-Hydroxybutanoyl-CoA ⇌ H+ + Nicotinamide adenine dinucleotide - reduced + Acetoacetyl-CoA | cytosol | 1.1.1.211, 1.1.1.35 | (Pseudomonas_E_iridis_S37_bc32__testmultiplegenomes.RAST.CDS.3164 or Pseudomonas_E_iridis_S37_bc32__testmultiplegenomes.RAST.CDS.4669 or Pseudomonas_E_iridis_S37_bc32__testmultiplegenomes.RAST.CDS.1085) or (Pseudomonas_E_iridis_S37_bc32__testmultiplegenomes.RAST.CDS.494 or Pseudomonas_E_iridis_S37_bc32__testmultiplegenomes.RAST.CDS.4669 or Pseudomonas_E_iridis_S37_bc32__testmultiplegenomes.RAST.CDS.3164 or Pseudomonas_E_iridis_S37_bc32__testmultiplegenomes.RAST.CDS.1085) | -
R_rxn00946: Palmitoyl CoA oxygen 2 oxidoreductase | H+ + Flavin adenine dinucleotide oxidized + Palmitoyl-CoA (n-C16:0CoA) ⇌ Flavin adenine dinucleotide reduced + Trans-Hexadec-2-enoyl-CoA | cytosol | 1.3.3.6, 1.3.8.9, 1.3.99.- | Pseudomonas_E_iridis_S37_bc32__testmultiplegenomes.RAST.CDS.2001 or (Pseudomonas_E_iridis_S37_bc32__testmultiplegenomes.RAST.CDS.1350 or Pseudomonas_E_iridis_S37_bc32__testmultiplegenomes.RAST.CDS.4709 or Pseudomonas_E_iridis_S37_bc32__testmultiplegenomes.RAST.CDS.5790 or Pseudomonas_E_iridis_S37_bc32__testmultiplegenomes.RAST.CDS.789 or Pseudomonas_E_iridis_S37_bc32__testmultiplegenomes.RAST.CDS.3068 or Pseudomonas_E_iridis_S37_bc32__testmultiplegenomes.RAST.CDS.3613 or Pseudomonas_E_iridis_S37_bc32__testmultiplegenomes.RAST.CDS.4708 or Pseudomonas_E_iridis_S37_bc32__testmultiplegenomes.RAST.CDS.230) | -
R_rxn01802: Glutaryl CoA acceptor 2 3 oxidoreductase decarboxylating | H+ + Flavin adenine dinucleotide oxidized + Glutaryl-CoA mitochondria → CO2 + Flavin adenine dinucleotide reduced + Crotonoyl-CoA | cytosol | 1.3.99.7 | (Pseudomonas_E_iridis_S37_bc32__testmultiplegenomes.RAST.CDS.230 or Pseudomonas_E_iridis_S37_bc32__testmultiplegenomes.RAST.CDS.4708 or Pseudomonas_E_iridis_S37_bc32__testmultiplegenomes.RAST.CDS.789 or Pseudomonas_E_iridis_S37_bc32__testmultiplegenomes.RAST.CDS.3068 or Pseudomonas_E_iridis_S37_bc32__testmultiplegenomes.RAST.CDS.3613 or Pseudomonas_E_iridis_S37_bc32__testmultiplegenomes.RAST.CDS.1350 or Pseudomonas_E_iridis_S37_bc32__testmultiplegenomes.RAST.CDS.4709 or Pseudomonas_E_iridis_S37_bc32__testmultiplegenomes.RAST.CDS.5790) or Pseudomonas_E_iridis_S37_bc32__testmultiplegenomes.RAST.CDS.4798 | -
R_rxn00872: Butanoyl CoA oxygen 2 oxidoreductase | Flavin adenine dinucleotide reduced + Crotonoyl-CoA → H+ + Flavin adenine dinucleotide oxidized + Butanoyl-CoA | cytosol | 1.3.3.6, 1.3.8.1, 1.3.99.- | Pseudomonas_E_iridis_S37_bc32__testmultiplegenomes.RAST.CDS.2001 or (Pseudomonas_E_iridis_S37_bc32__testmultiplegenomes.RAST.CDS.5790 or Pseudomonas_E_iridis_S37_bc32__testmultiplegenomes.RAST.CDS.4709 or Pseudomonas_E_iridis_S37_bc32__testmultiplegenomes.RAST.CDS.1350 or Pseudomonas_E_iridis_S37_bc32__testmultiplegenomes.RAST.CDS.3613 or Pseudomonas_E_iridis_S37_bc32__testmultiplegenomes.RAST.CDS.3068 or Pseudomonas_E_iridis_S37_bc32__testmultiplegenomes.RAST.CDS.789 or Pseudomonas_E_iridis_S37_bc32__testmultiplegenomes.RAST.CDS.4708 or Pseudomonas_E_iridis_S37_bc32__testmultiplegenomes.RAST.CDS.230) or Pseudomonas_E_iridis_S37_bc32__testmultiplegenomes.RAST.CDS.5555 | -
R_rxn02167: S 3 Hydroxybutanoyl CoA hydro lyase | (S)-3-Hydroxybutanoyl-CoA → H2O + Crotonoyl-CoA | cytosol | 4.2.1.-, 4.2.1.17, 4.2.1.55 | (Pseudomonas_E_iridis_S37_bc32__testmultiplegenomes.RAST.CDS.1085 or Pseudomonas_E_iridis_S37_bc32__testmultiplegenomes.RAST.CDS.4669 or Pseudomonas_E_iridis_S37_bc32__testmultiplegenomes.RAST.CDS.3164 or Pseudomonas_E_iridis_S37_bc32__testmultiplegenomes.RAST.CDS.494) or (Pseudomonas_E_iridis_S37_bc32__testmultiplegenomes.RAST.CDS.2002 or Pseudomonas_E_iridis_S37_bc32__testmultiplegenomes.RAST.CDS.1331) | -
R_rxn02345: S 3 Hydroxybutanoyl CoA 3 epimerase | (S)-3-Hydroxybutanoyl-CoA ⇌ 3hbcoa_R | cytosol | 5.1.2.3 | Pseudomonas_E_iridis_S37_bc32__testmultiplegenomes.RAST.CDS.1085 or Pseudomonas_E_iridis_S37_bc32__testmultiplegenomes.RAST.CDS.4669 or Pseudomonas_E_iridis_S37_bc32__testmultiplegenomes.RAST.CDS.3164 | -
R_rxn02679: Octanoyl CoA oxygen 2 oxidoreductase | H+ + Flavin adenine dinucleotide oxidized + Octanoyl-CoA (n-C8:0CoA) ⇌ Flavin adenine dinucleotide reduced + Trans-Oct-2-enoyl-CoA | cytosol | 1.3.3.6, 1.3.99.-, 1.3.99.13 | Pseudomonas_E_iridis_S37_bc32__testmultiplegenomes.RAST.CDS.2001 or (Pseudomonas_E_iridis_S37_bc32__testmultiplegenomes.RAST.CDS.4708 or Pseudomonas_E_iridis_S37_bc32__testmultiplegenomes.RAST.CDS.230 or Pseudomonas_E_iridis_S37_bc32__testmultiplegenomes.RAST.CDS.5790 or Pseudomonas_E_iridis_S37_bc32__testmultiplegenomes.RAST.CDS.4709 or Pseudomonas_E_iridis_S37_bc32__testmultiplegenomes.RAST.CDS.1350 or Pseudomonas_E_iridis_S37_bc32__testmultiplegenomes.RAST.CDS.3613 or Pseudomonas_E_iridis_S37_bc32__testmultiplegenomes.RAST.CDS.3068 or Pseudomonas_E_iridis_S37_bc32__testmultiplegenomes.RAST.CDS.789) | -
R_rxn02720: Lauroyl CoA acceptor 2 3 oxidoreductase | H+ + Flavin adenine dinucleotide oxidized + Dodecanoyl-CoA (n-C12:0CoA) ⇌ Flavin adenine dinucleotide reduced + Trans-Dodec-2-enoyl-CoA | cytosol | 1.3.3.6, 1.3.99.-, 1.3.99.13 | Pseudomonas_E_iridis_S37_bc32__testmultiplegenomes.RAST.CDS.2001 or (Pseudomonas_E_iridis_S37_bc32__testmultiplegenomes.RAST.CDS.1350 or Pseudomonas_E_iridis_S37_bc32__testmultiplegenomes.RAST.CDS.5790 or Pseudomonas_E_iridis_S37_bc32__testmultiplegenomes.RAST.CDS.4709 or Pseudomonas_E_iridis_S37_bc32__testmultiplegenomes.RAST.CDS.789 or Pseudomonas_E_iridis_S37_bc32__testmultiplegenomes.RAST.CDS.3068 or Pseudomonas_E_iridis_S37_bc32__testmultiplegenomes.RAST.CDS.3613 or Pseudomonas_E_iridis_S37_bc32__testmultiplegenomes.RAST.CDS.4708 or Pseudomonas_E_iridis_S37_bc32__testmultiplegenomes.RAST.CDS.230) | -
R_rxn02803: Tetradecanoyl CoA acceptor 2 3 oxidoreductase | H+ + Flavin adenine dinucleotide oxidized + Tetradecanoyl-CoA (n-C14:0CoA) ⇌ Flavin adenine dinucleotide reduced + Trans-Tetradec-2-enoyl-CoA | cytosol | 1.3.3.6, 1.3.99.-, 1.3.99.13 | Pseudomonas_E_iridis_S37_bc32__testmultiplegenomes.RAST.CDS.3613 or Pseudomonas_E_iridis_S37_bc32__testmultiplegenomes.RAST.CDS.789 or Pseudomonas_E_iridis_S37_bc32__testmultiplegenomes.RAST.CDS.3068 or Pseudomonas_E_iridis_S37_bc32__testmultiplegenomes.RAST.CDS.4709 or Pseudomonas_E_iridis_S37_bc32__testmultiplegenomes.RAST.CDS.5790 or Pseudomonas_E_iridis_S37_bc32__testmultiplegenomes.RAST.CDS.1350 or Pseudomonas_E_iridis_S37_bc32__testmultiplegenomes.RAST.CDS.230 or Pseudomonas_E_iridis_S37_bc32__testmultiplegenomes.RAST.CDS.4708 | -
R_rxn03251: Hexanoyl CoA acceptor 2 3 oxidoreductase | H+ + Flavin adenine dinucleotide oxidized + Hexanoyl-CoA (n-C6:0CoA) ⇌ Flavin adenine dinucleotide reduced + Trans-Hex-2-enoyl-CoA | cytosol | 1.3.3.6, 1.3.8.1, 1.3.99.- | Pseudomonas_E_iridis_S37_bc32__testmultiplegenomes.RAST.CDS.2001 or (Pseudomonas_E_iridis_S37_bc32__testmultiplegenomes.RAST.CDS.3068 or Pseudomonas_E_iridis_S37_bc32__testmultiplegenomes.RAST.CDS.789 or Pseudomonas_E_iridis_S37_bc32__testmultiplegenomes.RAST.CDS.3613 or Pseudomonas_E_iridis_S37_bc32__testmultiplegenomes.RAST.CDS.1350 or Pseudomonas_E_iridis_S37_bc32__testmultiplegenomes.RAST.CDS.4709 or Pseudomonas_E_iridis_S37_bc32__testmultiplegenomes.RAST.CDS.5790 or Pseudomonas_E_iridis_S37_bc32__testmultiplegenomes.RAST.CDS.230 or Pseudomonas_E_iridis_S37_bc32__testmultiplegenomes.RAST.CDS.4708) or Pseudomonas_E_iridis_S37_bc32__testmultiplegenomes.RAST.CDS.5555 | -
R_rxn03253: Decanoyl CoA acceptor 2 3 oxidoreductase | H+ + Flavin adenine dinucleotide oxidized + Decanoyl-CoA (n-C10:0CoA) ⇌ Flavin adenine dinucleotide reduced + Trans-Dec-2-enoyl-CoA | cytosol | 1.3.3.6, 1.3.99.-, 1.3.99.13 | Pseudomonas_E_iridis_S37_bc32__testmultiplegenomes.RAST.CDS.2001 or (Pseudomonas_E_iridis_S37_bc32__testmultiplegenomes.RAST.CDS.4708 or Pseudomonas_E_iridis_S37_bc32__testmultiplegenomes.RAST.CDS.230 or Pseudomonas_E_iridis_S37_bc32__testmultiplegenomes.RAST.CDS.1350 or Pseudomonas_E_iridis_S37_bc32__testmultiplegenomes.RAST.CDS.4709 or Pseudomonas_E_iridis_S37_bc32__testmultiplegenomes.RAST.CDS.5790 or Pseudomonas_E_iridis_S37_bc32__testmultiplegenomes.RAST.CDS.789 or Pseudomonas_E_iridis_S37_bc32__testmultiplegenomes.RAST.CDS.3068 or Pseudomonas_E_iridis_S37_bc32__testmultiplegenomes.RAST.CDS.3613) | -

Genes: Pseudomonas_E_iridis_S37_bc32__testmultiplegenomes.RAST.CDS.3165, Pseudomonas_E_iridis_S37_bc32__testmultiplegenomes.RAST.CDS.2679, Pseudomonas_E_iridis_S37_bc32__testmultiplegenomes.RAST.CDS.1148, Pseudomonas_E_iridis_S37_bc32__testmultiplegenomes.RAST.CDS.885, Pseudomonas_E_iridis_S37_bc32__testmultiplegenomes.RAST.CDS.4253, Pseudomonas_E_iridis_S37_bc32__testmultiplegenomes.RAST.CDS.1086, Pseudomonas_E_iridis_S37_bc32__testmultiplegenomes.RAST.CDS.5005, Pseudomonas_E_iridis_S37_bc32__testmultiplegenomes.RAST.CDS.5006, Pseudomonas_E_iridis_S37_bc32__testmultiplegenomes.RAST.CDS.2000, Pseudomonas_E_iridis_S37_bc32__testmultiplegenomes.RAST.CDS.2001, Pseudomonas_E_iridis_S37_bc32__testmultiplegenomes.RAST.CDS.5790, Pseudomonas_E_iridis_S37_bc32__testmultiplegenomes.RAST.CDS.4709, Pseudomonas_E_iridis_S37_bc32__testmultiplegenomes.RAST.CDS.1350, Pseudomonas_E_iridis_S37_bc32__testmultiplegenomes.RAST.CDS.3613, Pseudomonas_E_iridis_S37_bc32__testmultiplegenomes.RAST.CDS.3068, Pseudomonas_E_iridis_S37_bc32__testmultiplegenomes.RAST.CDS.789, Pseudomonas_E_iridis_S37_bc32__testmultiplegenomes.RAST.CDS.4708, Pseudomonas_E_iridis_S37_bc32__testmultiplegenomes.RAST.CDS.230, Pseudomonas_E_iridis_S37_bc32__testmultiplegenomes.RAST.CDS.5555, Pseudomonas_E_iridis_S37_bc32__testmultiplegenomes.RAST.CDS.3164, Pseudomonas_E_iridis_S37_bc32__testmultiplegenomes.RAST.CDS.4669, Pseudomonas_E_iridis_S37_bc32__testmultiplegenomes.RAST.CDS.1085, Pseudomonas_E_iridis_S37_bc32__testmultiplegenomes.RAST.CDS.494, Pseudomonas_E_iridis_S37_bc32__testmultiplegenomes.RAST.CDS.4798, Pseudomonas_E_iridis_S37_bc32__testmultiplegenomes.RAST.CDS.2002, Pseudomonas_E_iridis_S37_bc32__testmultiplegenomes.RAST.CDS.1331